One subsystem of Pseudomonas_E_iridis_S37_bc32__testmultiplegenomes_RAST_fbamodel_SEED_model (TheMEMOLab/SalmonMicrobialGenomeAtlas_SMGA), a genome-scale metabolic model of an organism or community that the file does not name: 6 reactions and 11 genes.
The model file names no subsystems; reactions are grouped by the subsystem or pathway that their identifiers have in BiGG, VMH, KEGG or MetaCyc, so a group may be only a fragment of its pathway.

1. ATP:D-glucose 6-phosphotransferase, EC 2.7.1.1, 2.7.1.2
   ATP + D-Glucose <=> ADP + H+ + D-glucose-6-phosphate  (cytosol_0)
   Genes: Pseudomonas_E_iridis_S37_bc32__testmultiplegenomes.RAST.CDS.585

2. dTTP:alpha-D-glucose-1-phosphate thymidylyltransferase, EC 2.7.7.24
   Glucose-1-phosphate + TTP => PPi + dTDPglucose  (cytosol_0)
   Genes: Pseudomonas_E_iridis_S37_bc32__testmultiplegenomes.RAST.CDS.915

3. dTDPglucose 4,6-hydro-lyase, EC 4.2.1.46
   dTDPglucose => H2O + dTDP-4-oxo-6-deoxy-D-glucose  (cytosol_0)
   Genes: Pseudomonas_E_iridis_S37_bc32__testmultiplegenomes.RAST.CDS.2715 or Pseudomonas_E_iridis_S37_bc32__testmultiplegenomes.RAST.CDS.913

4. dTDP-4-dehydro-6-deoxy-D-glucose 3,5-epimerase, EC 5.1.3.13
   dTDP-4-oxo-6-deoxy-D-glucose <=> dTDP-4-oxo-L-rhamnose  (cytosol_0)
   Genes: Pseudomonas_E_iridis_S37_bc32__testmultiplegenomes.RAST.CDS.3407 or Pseudomonas_E_iridis_S37_bc32__testmultiplegenomes.RAST.CDS.4655 or Pseudomonas_E_iridis_S37_bc32__testmultiplegenomes.RAST.CDS.928

5. dTDP-6-deoxy-L-mannose:NADP+ 4-oxidoreductase, EC 1.1.1.133
   NADP + dTDP-rhamnose <=> NADPH + H+ + dTDP-4-oxo-L-rhamnose  (cytosol_0)
   Genes: Pseudomonas_E_iridis_S37_bc32__testmultiplegenomes.RAST.CDS.5694 or Pseudomonas_E_iridis_S37_bc32__testmultiplegenomes.RAST.CDS.914 or Pseudomonas_E_iridis_S37_bc32__testmultiplegenomes.RAST.CDS.5693

6. 1D myo Inositol 3 phosphate phosphohydrolase, EC 3.1.3.25
   H2O + Inositol 3-phosphate => Phosphate + L-Inositol  (cytosol_0)
   Genes: Pseudomonas_E_iridis_S37_bc32__testmultiplegenomes.RAST.CDS.317

Subsystem: Streptomycin biosynthesis